Pathway: Citrate cycle (TCA cycle) - Microbacterium sp. HA-8
KEGG pathway mici00020
Organism: Microbacterium sp. HA-8 (Prokaryotes > Bacteria > Actinomycetota > Microbacterium)
Genes are placed on KEGG's reference pathway by orthology. The organism may not use every step.
Class: Metabolism > Carbohydrate metabolism

Citrate cycle (TCA cycle, Krebs cycle) (module M00009, complete in this genome):
1. Acetyl-CoA + Oxaloacetate <=> Citrate. Citrate + CoA <=> Acetyl-CoA + H2O + Oxaloacetate (R00351, EC 2.3.3.1, 2.3.3.5). Catalysed by citrate synthase: AB2L57_07210; 2-methylcitrate synthase: AB2L57_16200.
2. Citrate <=> Isocitrate. Citrate <=> cis-Aconitate + H2O (R01325, EC 4.2.1.3). Catalysed by aconitate hydratase A / 2-methylisocitrate dehydratase: AB2L57_12030. Then: Isocitrate <=> cis-Aconitate + H2O (R01900, EC 4.2.1.3). Catalysed by aconitate hydratase A / 2-methylisocitrate dehydratase: AB2L57_12030. Alternatively: Citrate <=> Isocitrate (R01324, EC 4.2.1.3). Catalysed by aconitate hydratase A / 2-methylisocitrate dehydratase: AB2L57_12030.
3. Isocitrate => 2-Oxoglutarate. Isocitrate + NADP+ <=> Oxalosuccinate + NADPH + H+ (R01899, EC 1.1.1.42). Catalysed by isocitrate dehydrogenase: AB2L57_04900. Then: Oxalosuccinate <=> 2-Oxoglutarate + CO2 (R00268, EC 1.1.1.42). Catalysed by isocitrate dehydrogenase: AB2L57_04900. Alternatively: Isocitrate + NADP+ <=> 2-Oxoglutarate + CO2 + NADPH + H+ (R00267, EC 1.1.1.42). Catalysed by isocitrate dehydrogenase: AB2L57_04900.
4. 2-Oxoglutarate + Enzyme N6-(lipoyl)lysine => [Dihydrolipoyllysine-residue succinyltransferase] S-succinyldihydrolipoyllysine. 2-Oxoglutarate + Thiamin diphosphate <=> 3-Carboxy-1-hydroxypropyl-ThPP + CO2 (R00621, EC 1.2.4.2). Catalysed by multifunctional 2-oxoglutarate metabolism enzyme: AB2L57_13105. Then: 3-Carboxy-1-hydroxypropyl-ThPP + Enzyme N6-(lipoyl)lysine <=> [Dihydrolipoyllysine-residue succinyltransferase] S-succinyldihydrolipoyllysine + Thiamin diphosphate (R03316, EC 1.2.4.2). Catalysed by multifunctional 2-oxoglutarate metabolism enzyme: AB2L57_13105. Alternatively: 2-Oxoglutarate + Enzyme N6-(lipoyl)lysine <=> [Dihydrolipoyllysine-residue succinyltransferase] S-succinyldihydrolipoyllysine + CO2 (R01700, EC 1.2.4.2). Catalysed by multifunctional 2-oxoglutarate metabolism enzyme: AB2L57_13105.
5. [Dihydrolipoyllysine-residue succinyltransferase] S-succinyldihydrolipoyllysine <=> Succinyl-CoA + Enzyme N6-(dihydrolipoyl)lysine. Succinyl-CoA + Enzyme N6-(dihydrolipoyl)lysine <=> CoA + [Dihydrolipoyllysine-residue succinyltransferase] S-succinyldihydrolipoyllysine (R02570, EC 2.3.1.61). Catalysed by multifunctional 2-oxoglutarate metabolism enzyme: AB2L57_13105.
6. Enzyme N6-(dihydrolipoyl)lysine <=> Enzyme N6-(lipoyl)lysine. Enzyme N6-(dihydrolipoyl)lysine + NAD+ <=> Enzyme N6-(lipoyl)lysine + NADH + H+ (R07618, EC 1.8.1.4). Catalysed by dihydrolipoyl dehydrogenase: lpdA (AB2L57_01155), lpdA (AB2L57_08295), lpdA (AB2L57_12110).
7. Succinyl-CoA <=> Succinate. ATP + Succinate + CoA <=> ADP + Orthophosphate + Succinyl-CoA (R00405, EC 6.2.1.5). Catalysed by succinyl-CoA synthetase alpha subunit: sucD (AB2L57_04850); succinyl-CoA synthetase beta subunit: sucC (AB2L57_04845).
8. Succinate <=> Fumarate. Quinone + Succinate <=> Hydroquinone + Fumarate (R02164, EC 1.3.5.1). Catalysed by succinate dehydrogenase flavoprotein subunit: sdhA (AB2L57_13710); succinate dehydrogenase iron-sulfur subunit: AB2L57_13715; succinate dehydrogenase cytochrome b subunit: sdhC (AB2L57_13700); succinate dehydrogenase membrane anchor subunit: AB2L57_13705.
9. Fumarate <=> (S)-Malate. (S)-Malate <=> Fumarate + H2O (R01082, EC 4.2.1.2). Catalysed by fumarate hydratase, class II: AB2L57_06960.
10. (S)-Malate => Oxaloacetate. (S)-Malate + Quinone <=> Oxaloacetate + Hydroquinone (R00361, EC 1.1.5.4). Catalysed by malate dehydrogenase (quinone): AB2L57_14115.

Pyruvate oxidation, pyruvate => acetyl-CoA (module M00307, complete in this genome):
1. Pyruvate + Thiamin diphosphate => 2-(alpha-Hydroxyethyl)thiamine diphosphate. Pyruvate + Thiamin diphosphate <=> 2-(alpha-Hydroxyethyl)thiamine diphosphate + CO2 (R00014, EC 1.2.4.1). Catalysed by pyruvate dehydrogenase E1 component: aceE (AB2L57_12225).
2. 2-(alpha-Hydroxyethyl)thiamine diphosphate + Enzyme N6-(lipoyl)lysine <=> [Dihydrolipoyllysine-residue acetyltransferase] S-acetyldihydrolipoyllysine + Thiamin diphosphate (R03270, EC 1.2.4.1). Catalysed by pyruvate dehydrogenase E1 component: aceE.
3. [Dihydrolipoyllysine-residue acetyltransferase] S-acetyldihydrolipoyllysine <=> Acetyl-CoA + Enzyme N6-(dihydrolipoyl)lysine. Acetyl-CoA + Enzyme N6-(dihydrolipoyl)lysine <=> CoA + [Dihydrolipoyllysine-residue acetyltransferase] S-acetyldihydrolipoyllysine (R02569, EC 2.3.1.12). Catalysed by pyruvate dehydrogenase E2 component (dihydrolipoyllysine-residue acetyltransferase): AB2L57_01820, sucB (AB2L57_12115).
  Alternative to steps 1-3: Pyruvate => Acetyl-CoA. Pyruvate + CoA + NAD+ <=> Acetyl-CoA + CO2 + NADH + H+ (R00209, EC 1.2.1.104). Catalysed by pyruvate dehydrogenase E1 component: aceE; dihydrolipoyl dehydrogenase: lpdA; pyruvate dehydrogenase E2 component (dihydrolipoyllysine-residue acetyltransferase): AB2L57_01820, sucB.
4. Enzyme N6-(dihydrolipoyl)lysine <=> Enzyme N6-(lipoyl)lysine. Reaction R07618 (lpdA), as in step 6 of module M00009.

Further reactions:
  Oxaloacetate => Phosphoenolpyruvate. GTP + Oxaloacetate <=> GDP + Phosphoenolpyruvate + CO2 (R00431, EC 4.1.1.32). Catalysed by phosphoenolpyruvate carboxykinase (GTP): AB2L57_13875.
  Oxaloacetate => Phosphoenolpyruvate. ITP + Oxaloacetate <=> IDP + Phosphoenolpyruvate + CO2 (R00726, EC 4.1.1.32). Catalysed by phosphoenolpyruvate carboxykinase (GTP): AB2L57_13875.
  Pyruvate => Oxaloacetate. ATP + Pyruvate + HCO3- <=> ADP + Orthophosphate + Oxaloacetate (R00344, EC 6.4.1.1). Catalysed by pyruvate carboxylase: AB2L57_08340.

Modules complete in this genome:
  Citrate cycle, first carbon oxidation, oxaloacetate => 2-oxoglutarate (M00010)
  Citrate cycle, second carbon oxidation, 2-oxoglutarate => oxaloacetate (M00011)
  Gluconeogenesis, oxaloacetate => fructose-6P (M00003)
  Citrate cycle (TCA cycle, Krebs cycle) (M00009)
  Pyruvate oxidation, pyruvate => acetyl-CoA (M00307)
  Methylcitrate cycle (M00982)
